Pyrimidine catabolism in Klebsiella pneumoniae subsp pneumoniae KPNIH6
Subsystem of AGORA2 Klebsiella pneumoniae subsp pneumoniae KPNIH6, a genome-scale metabolic model of Klebsiella pneumoniae subsp pneumoniae KPNIH6, version 2.01. It holds 18 reactions and 26 genes.
Reactions are grouped by the subsystem they have in other AGORA2 strains.

1. ATP:2-deoxy-5-hydroxymethylcytidine-5-diphosphate phosphotransferase
   2-Deoxy-5-hydroxymethylcytidine-5-diphosphate + ATP <-> 2-Deoxy-5-hydroxymethylcytidine-5-triphosphate + ADP  (cytoplasm)
   Genes: WP_004144312.1

2. Cytosine Deaminase, EC 3.5.4.1
   cytosine + H2O + H+ -> Ammonium + uracil  (cytoplasm)
   Genes: WP_002920241.1 or KPNIH6_RS17405 or WP_002894156.1 or KPNIH6_RS07940 or KPNIH6_RS18780
   Rhea 20608; KEGG R00974; MetaNetX MNXR96927

3. Pyrimidine-Nucleoside Phosphorylase (Uracil), EC 2.4.2.2, 2.4.2.3
   phosphate + Uridine <-> alpha-D-Ribose 1-phosphate + uracil  (cytoplasm)
   Genes: WP_002883419.1 or KPNIH6_RS05965
   Rhea 24391; KEGG R01876; MetaNetX MNXR103377

4. dCTP aminohydrolase (dUMP-forming)
   dCTP + 2 H2O -> dUMP + Ammonium + Diphosphate  (cytoplasm)
   Genes: WP_002912869.1 or KPNIH6_RS10915
   MetaNetX MNXR93919

5. 5-Nucleotidase (dUMP), EC 3.1.3.5, 3.1.3.89
   dUMP + H2O -> Deoxyuridine + phosphate  (cytoplasm)
   Genes: KPNIH6_RS22925 or KPNIH6_RS10230 or KPNIH6_RS15105
   Rhea 29358; KEGG R02102; MetaNetX MNXR102028

6. Dihydropyrimidinase (5, 6-Dihydrouracil), EC 3.5.2.2
   5,6-dihydrouracil + H2O -> N-carbamoyl-beta-alaninate + H+  (cytoplasm)
   Genes: KPNIH6_RS16270 or KPNIH6_RS02680 or KPNIH6_RS00280 or KPNIH6_RS24410
   Rhea 16124; KEGG R02269; MetaNetX MNXR97432

7. B-Ureidopropionase, EC 3.5.1.6
   N-carbamoyl-beta-alaninate + H2O + 2 H+ -> beta-alanine + CO2 + Ammonium  (cytoplasm)
   Genes: KPNIH6_RS26635
   KEGG R00905; MetaNetX MNXR96347

8. Dihydropyrimidinase (Dihydrothymine), EC 3.5.2.2
   5,6-dihydrothymine + H2O -> 3-Ureidoisobutyrate + H+  (cytoplasm)
   Genes: KPNIH6_RS24410 or KPNIH6_RS00280 or KPNIH6_RS16270 or KPNIH6_RS02680
   MetaNetX MNXR97433

9. Beta-Ureidopropionase (D-3-Amino-Isobutanoate Forming)
   3-Ureidoisobutyrate + H2O + 2 H+ -> D-3-Amino-isobutanoate + CO2 + Ammonium  (cytoplasm)
   Genes: KPNIH6_RS26635
   MetaNetX MNXR96346

10. DUTP Diphosphatase, EC 3.6.1.-, 3.6.1.23, 3.6.1.9
   dUTP + H2O -> dUMP + H+ + Diphosphate  (cytoplasm)
   Genes: WP_004145270.1 or KPNIH6_RS06090 or WP_004144532.1 or WP_004141974.1 or KPNIH6_RS25700
   Rhea 10251; KEGG R02100; MetaNetX MNXR97822

11. 5-Methylcytosine aminohydrolase, EC 3.5.4.1
   5-Methylcytosine + H2O + H+ -> Ammonium + Thymine  (cytoplasm)
   Genes: WP_002920241.1 or KPNIH6_RS17405 or WP_002894156.1 or KPNIH6_RS07940 or KPNIH6_RS18780
   MetaNetX MNXR83288

12. Thymidine Phosphorylase, EC 2.4.2.2, 2.4.2.4
   phosphate + Thymidine <-> 2-Deoxy-D-ribose 1-phosphate + Thymine  (cytoplasm)
   Genes: KPNIH6_RS21310 or WP_002887787.1
   KEGG R01570; MetaNetX MNXR104887

13. 5-Nucleotidase (UMP), EC 3.1.3.5
   H2O + UMP -> phosphate + Uridine  (cytoplasm)
   Genes: KPNIH6_RS10230 or KPNIH6_RS22925
   Rhea 29362; KEGG R00963; MetaNetX MNXR102032

14. 5-Nucleotidase (dCMP), EC 3.1.3.5, 3.1.3.89
   dCMP + H2O -> Deoxycytidine + phosphate  (cytoplasm)
   Genes: KPNIH6_RS22925 or KPNIH6_RS10230
   Rhea 29366; KEGG R01664; MetaNetX MNXR102033

15. Deoxycytidine Deaminase, EC 3.5.4.5
   Deoxycytidine + H2O + H+ -> Deoxyuridine + Ammonium  (cytoplasm)
   Genes: WP_002912869.1 or KPNIH6_RS10915 or KPNIH6_RS23040
   Rhea 13436; KEGG R02485; MetaNetX MNXR97207

16. 5-Nucleotidase (CMP), EC 3.1.3.5, 3.1.3.91
   CMP + H2O -> Cytidine + phosphate  (cytoplasm)
   Genes: KPNIH6_RS10230 or KPNIH6_RS22925
   Rhea 29370; KEGG R00511; MetaNetX MNXR102034

17. Cytidine Deaminase, EC 3.5.4.5
   Cytidine + H2O + H+ -> Ammonium + Uridine  (cytoplasm)
   Genes: WP_002912869.1 or KPNIH6_RS10915 or KPNIH6_RS23040
   Rhea 16072; KEGG R01878; MetaNetX MNXR97039

18. 5-Nucleotidase (dTMP), EC 3.1.3.35, 3.1.3.5, 3.1.3.89
   dTMP + H2O -> phosphate + Thymidine  (cytoplasm)
   Genes: KPNIH6_RS22925 or KPNIH6_RS10230
   Rhea 11083; KEGG R01569; MetaNetX MNXR102035